One subsystem of GintestinalisAssemblageBGS (maureencarey/paradigm), a genome-scale metabolic model of an organism or community that the file does not name: 3 reactions and 3 genes.
The model file names no subsystems; reactions are grouped by the subsystem or pathway that their identifiers have in BiGG, VMH, KEGG or MetaCyc, so a group may be only a fragment of its pathway.

reaction | equation | compartment | EC | gene rule | PMID
Succinyl-CoA synthetase (ADP-forming) | ATP + Coenzyme A + Succinate => ADP + Phosphate + Succinyl-CoA | cytosol | 6.2.1.5 | GL50581_1568-t26_1-p1 | -
2-Oxogluterate dehydrogenase | 2-Oxoglutarate + Coenzyme A + Nicotinamide adenine dinucleotide => CO2 + Nicotinamide adenine dinucleotide - reduced + Succinyl-CoA | cytosol | 1.8.1.4, 1.2.1.52, 1.2.4.2, 2.3.1.61 | GL50581_2357-t26_1-p1 | -
Malate dehydrogenase | L-Malate + Nicotinamide adenine dinucleotide => H+ + Nicotinamide adenine dinucleotide - reduced + Oxaloacetate | cytosol | 1.1.1.299, 1.1.1.37 | GL50581_3442-t26_1-p1 | -

Subsystem: Citric Acid Cycle